One subsystem of ModelinRefCondition_3pg (SystemsBioinformatics/cbmpy), a genome-scale metabolic model of an organism or community that the file does not name: 35 reactions.
The model file names no subsystems; reactions are grouped by the subsystem or pathway that their identifiers have in BiGG, VMH, KEGG or MetaCyc, so a group may be only a fragment of its pathway.

1. ETOHtpp
   Ethanol [periplasm] <=> Ethanol [cytosol]

2. D-fructose transport in via proton symport (periplasm)
   H+ [periplasm] + D-Fructose [periplasm] => H+ [cytosol] + D-Fructose [cytosol]

3. sucrose ABC transporter (periplasm)
   ATP [cytosol] + H2O [cytosol] + Sucrose [periplasm] => ADP [cytosol] + H+ [cytosol] + Phosphate [cytosol] + Sucrose [cytosol]

4. pyruvate transport via diffusion (periplasm to cytosol)
   H+ [periplasm] + Pyruvate [periplasm] <=> H+ [cytosol] + Pyruvate [cytosol]

5. spermidine transport in via proton symport
   H+ [periplasm] + Spermidine [periplasm] => H+ [cytosol] + Spermidine [cytosol]

6. alpha-ketoglutarate transport via diffusion (periplasm to cytosol)
   H+ [periplasm] + 2-Oxoglutarate [periplasm] <=> H+ [cytosol] + 2-Oxoglutarate [cytosol]

7. Cobalt (Co+2) ABC transporter (periplasm)
   ATP [cytosol] + H2O [cytosol] + Co2+ [periplasm] => ADP [cytosol] + H+ [cytosol] + Phosphate [cytosol] + Co2+ [cytosol]

8. ARGDH
   H2O [cytosol] + L-Arginine [cytosol] + Flavin adenine dinucleotide oxidized [cytosol] => Ammonium [cytosol] + 5-Guanidino-2-oxopentanoate [cytosol] + FADH2 [extracellular space]

9. Photon transport ext
   Photon [extracellular space] <=> Photon [periplasm]

10. Photon transport pp
   Photon [periplasm] <=> Photon [cytosol]

11. Copper (Cu+2) ABC transporter (periplasm)
   ATP [cytosol] + H2O [cytosol] + Cu2+ [periplasm] => ADP [cytosol] + H+ [cytosol] + Phosphate [cytosol] + Cu2+ [cytosol]

12. Copper (Cu+2) ABC transporter (periplasm), EC 3.6.3, 3.6.3.4
   ATP [cytosol] + H2O [cytosol] + Cu2+ [cytosol] => ADP [cytosol] + H+ [cytosol] + Phosphate [cytosol] + Cu2+ [thylakoid lumen]

13. Active co2 transporter facilitator (tilacoide)
   3 H+ [cytosol] + H2O [cytosol] + Nicotinamide adenine dinucleotide phosphate - reduced [cytosol] + Plastoquinone [thylakoid lumen] + CO2 [periplasm] => Nicotinamide adenine dinucleotide phosphate [cytosol] + Bicarbonate [cytosol] + 3 H+ [thylakoid lumen] + Plastoquinol [thylakoid lumen]

14. succinate transport via diffusion (periplasm to cytosol)
   H+ [periplasm] + Succinate [periplasm] <=> H+ [cytosol] + Succinate [cytosol]

15. SUCD2pp
   Plastoquinone [periplasm] + FADH2 [extracellular space] => Plastoquinol [periplasm] + Flavin adenine dinucleotide oxidized [cytosol]

16. glycine transport via ABC system
   ATP [cytosol] + H2O [cytosol] + Glycine [periplasm] => ADP [cytosol] + H+ [cytosol] + Phosphate [cytosol] + Glycine [cytosol]

17. Glucosylglycerol transport via diffusion (extracellular to periplasm)
   2-(beta-D-Glucosyl)-sn-glycerol [extracellular space] <=> 2-(beta-D-Glucosyl)-sn-glycerol [periplasm]

18. Glucosylglycerol ABC transporter (periplasm)
   ATP [cytosol] + H2O [cytosol] + 2-(beta-D-Glucosyl)-sn-glycerol [periplasm] => ADP [cytosol] + H+ [cytosol] + Phosphate [cytosol] + 2-(beta-D-Glucosyl)-sn-glycerol [cytosol]

19. pyruvate transport via diffusion (periplasm to cytosol)
   H+ [periplasm] + Citrate [periplasm] <=> H+ [cytosol] + Citrate [cytosol]

20. SUCD2u
   Plastoquinone [thylakoid lumen] + FADH2 [extracellular space] => Plastoquinol [thylakoid lumen] + Flavin adenine dinucleotide oxidized [cytosol]

21. Ni (Ni+2) transport via diffusion (extracellular to periplasm)
   nickel [extracellular space] <=> nickel [periplasm]

22. Nickle (Ni+2) ABC transporter (periplasm)
   ATP [cytosol] + H2O [cytosol] + nickel [periplasm] => ADP [cytosol] + H+ [cytosol] + Phosphate [cytosol] + nickel [cytosol]

23. L-serine transport via ABC system (periplasm)
   ATP [cytosol] + H2O [cytosol] + L-Serine [periplasm] => ADP [cytosol] + H+ [cytosol] + Phosphate [cytosol] + L-Serine [cytosol]

24. NDH2_pp
   H+ [cytosol] + Nicotinamide adenine dinucleotide - reduced [cytosol] + Plastoquinone [periplasm] => Nicotinamide adenine dinucleotide [cytosol] + Plastoquinol [periplasm]

25. Malate transport via diffusion (periplasm to cytosol)
   H+ [periplasm] + L-Malate [periplasm] <=> H+ [cytosol] + L-Malate [cytosol]

26. Potasium transport via diffusion (extracellular to periplasm)
   potassium [extracellular space] <=> potassium [periplasm]

27. Potasium ireversible transport (periplasm)
   H+ [periplasm] + potassium [periplasm] => H+ [cytosol] + potassium [cytosol]

28. TRAP system glutamate simport (periplasm)
   H+ [periplasm] + L-Glutamate [periplasm] => H+ [cytosol] + L-Glutamate [cytosol]

29. fumarate transport via diffusion (periplasm to cytosol)
   H+ [periplasm] + Fumarate [periplasm] <=> H+ [cytosol] + Fumarate [cytosol]

30. Active co2 transporter facilitator (periplasm)
   3 H+ [cytosol] + H2O [cytosol] + Nicotinamide adenine dinucleotide phosphate - reduced [cytosol] + Plastoquinone [periplasm] + CO2 [periplasm] => Nicotinamide adenine dinucleotide phosphate [cytosol] + Bicarbonate [cytosol] + 3 H+ [periplasm] + Plastoquinol [periplasm]

31. O2 transport (diffusion), pp
   O2 [periplasm] <=> O2 [cytosol]

32. BiomassPept
   Peptidoglycan subunit of Synechocystis sp. PCC8603 [periplasm] + 0.83 ATP [cytosol] + 0.83 H2O [cytosol] => 0.83 ADP [cytosol] + 0.83 Phosphate [cytosol] + 0.83 H+ [cytosol] + Biomass Peptidoglycan [periplasm]

33. 23DBtex
   butane-2,3-diol [extracellular space] <=> butane-2,3-diol [periplasm]

34. 23DBtpp
   butane-2,3-diol [periplasm] <=> butane-2,3-diol [cytosol]

35. iron (III) transport via ABC system, EC 3.6.3.30
   ATP [cytosol] + H2O [cytosol] + Fe3+ [periplasm] => ADP [cytosol] + H+ [cytosol] + Phosphate [cytosol] + Fe3+ [cytosol]

Subsystem: Transport